all_models_refined (auz107/DS_Lab): Transport, plasma membrane (Carbohydrates)
Organism: Aspergillus oryzae
81 reactions and 12 genes.

- D-glucose_C6H12O6 (DGLCe) => D-glucose_C6H12O6 (DGLC). D-Glucose plasma membrane transport, no gene assigned.
- alpha-D-glucose_C6H12O6 (GLCe) => alpha-D-glucose_C6H12O6 (GLC). MFS monosaccharide transporter, encoded by AO090020000259.
- alpha-D-glucose_C6H12O6 (GLCe) => alpha-D-glucose_C6H12O6 (GLC). MFS monosaccharide transporter, encoded by AO090026000494.
- alpha-D-glucose_C6H12O6 (GLCe) => alpha-D-glucose_C6H12O6 (GLC). MFS monosaccharide transporter, encoded by AO090010000126.
- alpha-D-glucose_C6H12O6 (GLCe) => alpha-D-glucose_C6H12O6 (GLC). MFS monosaccharide transporter, encoded by AO090020000696.
- alpha-D-glucose_C6H12O6 (GLCe) => alpha-D-glucose_C6H12O6 (GLC). MFS monosaccharide transporter, encoded by AO090038000167.
- alpha-D-glucose_C6H12O6 (GLCe) => alpha-D-glucose_C6H12O6 (GLC). MFS monosaccharide transporter, encoded by AO090102000255.
- alpha-D-glucose_C6H12O6 (GLCe) => alpha-D-glucose_C6H12O6 (GLC). MFS monosaccharide transporter, encoded by AO090010000470.
- beta-D-glucose_C6H12O6 (bDGLCe) => beta-D-glucose_C6H12O6 (bDGLC). MFS monosaccharide transporter, encoded by AO090020000259.
- beta-D-glucose_C6H12O6 (bDGLCe) => beta-D-glucose_C6H12O6 (bDGLC). MFS monosaccharide transporter, encoded by AO090026000494.
- beta-D-glucose_C6H12O6 (bDGLCe) => beta-D-glucose_C6H12O6 (bDGLC). MFS monosaccharide transporter, encoded by AO090010000126.
- beta-D-glucose_C6H12O6 (bDGLCe) => beta-D-glucose_C6H12O6 (bDGLC). MFS monosaccharide transporter, encoded by AO090020000696.
- beta-D-glucose_C6H12O6 (bDGLCe) => beta-D-glucose_C6H12O6 (bDGLC). MFS monosaccharide transporter, encoded by AO090038000167.
- beta-D-glucose_C6H12O6 (bDGLCe) => beta-D-glucose_C6H12O6 (bDGLC). MFS monosaccharide transporter, encoded by AO090102000255.
- beta-D-glucose_C6H12O6 (bDGLCe) => beta-D-glucose_C6H12O6 (bDGLC). MFS monosaccharide transporter, encoded by AO090010000470.
- D-galactose_C6H12O6 (GLACe) => D-galactose_C6H12O6 (GLAC). MFS monosaccharide transporter, encoded by AO090020000259.
- D-galactose_C6H12O6 (GLACe) => D-galactose_C6H12O6 (GLAC). MFS monosaccharide transporter, encoded by AO090026000494.
- D-galactose_C6H12O6 (GLACe) => D-galactose_C6H12O6 (GLAC). MFS monosaccharide transporter, encoded by AO090010000126.
- D-galactose_C6H12O6 (GLACe) => D-galactose_C6H12O6 (GLAC). MFS monosaccharide transporter, encoded by AO090020000696.
- D-galactose_C6H12O6 (GLACe) => D-galactose_C6H12O6 (GLAC). MFS monosaccharide transporter, encoded by AO090038000167.
- D-galactose_C6H12O6 (GLACe) => D-galactose_C6H12O6 (GLAC). MFS monosaccharide transporter, encoded by AO090102000255.
- D-galactose_C6H12O6 (GLACe) => D-galactose_C6H12O6 (GLAC). MFS monosaccharide transporter, encoded by AO090010000470.
- D-fructose_C6H12O6 (FRUe) => D-fructose_C6H12O6 (FRU). MFS monosaccharide transporter, encoded by AO090020000259.
- D-fructose_C6H12O6 (FRUe) => D-fructose_C6H12O6 (FRU). MFS monosaccharide transporter, encoded by AO090026000494.
- D-fructose_C6H12O6 (FRUe) => D-fructose_C6H12O6 (FRU). MFS monosaccharide transporter, encoded by AO090010000126.
- D-fructose_C6H12O6 (FRUe) => D-fructose_C6H12O6 (FRU). MFS monosaccharide transporter, encoded by AO090020000696.
- D-fructose_C6H12O6 (FRUe) => D-fructose_C6H12O6 (FRU). MFS monosaccharide transporter, encoded by AO090038000167.
- D-fructose_C6H12O6 (FRUe) => D-fructose_C6H12O6 (FRU). MFS monosaccharide transporter, encoded by AO090102000255.
- D-fructose_C6H12O6 (FRUe) => D-fructose_C6H12O6 (FRU). MFS monosaccharide transporter, encoded by AO090010000470.
- D-mannose_C6H12O6 (MANe) => D-mannose_C6H12O6 (MAN). MFS monosaccharide transporter, encoded by AO090020000259.
- D-mannose_C6H12O6 (MANe) => D-mannose_C6H12O6 (MAN). MFS monosaccharide transporter, encoded by AO090026000494.
- D-mannose_C6H12O6 (MANe) => D-mannose_C6H12O6 (MAN). MFS monosaccharide transporter, encoded by AO090010000126.
- D-mannose_C6H12O6 (MANe) => D-mannose_C6H12O6 (MAN). MFS monosaccharide transporter, encoded by AO090020000696.
- D-mannose_C6H12O6 (MANe) => D-mannose_C6H12O6 (MAN). MFS monosaccharide transporter, encoded by AO090038000167.
- D-mannose_C6H12O6 (MANe) => D-mannose_C6H12O6 (MAN). MFS monosaccharide transporter, encoded by AO090102000255.
- D-mannose_C6H12O6 (MANe) => D-mannose_C6H12O6 (MAN). MFS monosaccharide transporter, encoded by AO090010000470.
- maltose_C12H22O11 (MLTe) => maltose_C12H22O11 (MLT). Maltase permease, encoded by AO090038000233.
- maltose_C12H22O11 (MLTe) => maltose_C12H22O11 (MLT). Maltase permease, encoded by AO090103000130.
- maltose_C12H22O11 (MLTe) => maltose_C12H22O11 (MLT). Maltase permease, encoded by AO090011000538.
- myo-inositol_C6H12O6 (MYOIe) => myo-inositol_C6H12O6 (MYOI). Myo-inositol transporter, encoded by AO090120000021.
- myo-inositol_C6H12O6 (MYOIe) => myo-inositol_C6H12O6 (MYOI). Myo-inositol transporter, encoded by AO090023000988.
- melibiose_C12H22O11 (MELIe) => melibiose_C12H22O11 (MELI). Melibiose plasma membrane transport, no gene assigned.
- alpha,alpha-trehalose_C12H22O11 (TREe) <=> alpha,alpha-trehalose_C12H22O11 (TRE). Trehalose plasma membrane transport, no gene assigned.
- D-ribose_C5H10O5 (RIBe) => D-ribose_C5H10O5 (RIB). Ribose plasma membrane transport, no gene assigned.
- D-mannitol_C6H14O6 (MNTe) <=> D-mannitol_C6H14O6 (MNT). Mannitol plasma membrane transport, no gene assigned.
- D-sorbitol_C6H14O6 (SOTe) <=> D-sorbitol_C6H14O6 (SOT). Sorbitol plasma membrane transport, no gene assigned.
- N-acetyl-D-glucosamine_C8H15NO6 (NAGe) => N-acetyl-D-glucosamine_C8H15NO6 (NAG). N-acetylglucosamine plasma membrane transport, no gene assigned.
- L-sorbose_C6H12O6 (SORe) => L-sorbose_C6H12O6 (SOR). Sorbose plasma membrane transport, no gene assigned.
- D-arabinose_C5H10O5 (ARABe) => D-arabinose_C5H10O5 (ARAB). Arabinose plasma membrane transport, no gene assigned.
- L-arabinose_C5H10O5 (LARABe) => L-arabinose_C5H10O5 (LARAB). L-arabinose plasma membrane transport, no gene assigned.
- glycerol_C3H8O3 (GLe) <=> glycerol_C3H8O3 (GL). Glycerol plasma membrane transport, no gene assigned.
- D-ribulose_C5H10O5 (RLe) => D-ribulose_C5H10O5 (RL). D-Ribulose plasma membrane transport, no gene assigned.
- D-xylose_C5H10O5 (XYLe) => D-xylose_C5H10O5 (XYL). D-Xylose plasma membrane transport, no gene assigned.
- D-xylulose_C5H10O5 (XULe) => D-xylulose_C5H10O5 (XUL). D-Xylulose plasma membrane transport, no gene assigned.
- L-xylulose_C5H10O5 (LXULe) => L-xylulose_C5H10O5 (LXUL). L-Xylulose plasma membrane transport, no gene assigned.
- D-arabinitol_C5H12O5 (AOLe) <=> D-arabinitol_C5H12O5 (AOL). D-Arabitol plasma membrane transport, no gene assigned.
- xylitol_C5H12O5 (XOLe) <=> xylitol_C5H12O5 (XOL). Xylitol plasma membrane transport, no gene assigned.
- lactose_C12H22O11 (LACTe) => lactose_C12H22O11 (LACT). Lactose plasma membrane transport, no gene assigned.
- D-gluconate_C6H12O7 (GLCNTe) <=> D-gluconate_C6H12O7 (GLCNT). D-Gluconate plasma membrane transport, no gene assigned.
- tartrate_C4H5O6 (TARe) <=> tartrate_C4H5O6 (TAR). Tartrate plasma membrane transport, no gene assigned.
- propionate_C3H6O2 (PROPe) <=> propionate_C3H6O2 (PROP). Propanoate plasma membrane transport, no gene assigned.
- L-ribulose_C5H10O5 (LRLe) => L-ribulose_C5H10O5 (LRL). L-Ribulose plasma membrane transport, no gene assigned.
- tagatose_C6H12O12 (TGEe) => tagatose_C6H12O12 (TGE). Tagatose plasma membrane transport, no gene assigned.
- D-galactonate_C6H12O7 (GALNTe) <=> D-galactonate_C6H12O7 (GALNT). D-Galactonate plasma membrane transport, no gene assigned.
- D-glucono-1,5-lactone_C6H10O6 (GLCN15LACe) <=> D-glucono-1,5-lactone_C6H10O6 (GLCN15LAC). D-Glucono-1,5-lactone plasma membrane transport, no gene assigned.
- galactitol_C6H14O6 (GALOLe) <=> galactitol_C6H14O6 (GALOL). Galactitol plasma membrane transport, no gene assigned.
- FMN_C17H21N4O9P (FMNe) <=> FMN_C17H21N4O9P (FMN). FMN plasma membrane transport, no gene assigned.
- riboflavin_C17H20N4O6 (RIBFLAVe) <=> riboflavin_C17H20N4O6 (RIBFLAV). Riboflavin plasma membrane transport, no gene assigned.
- L-dopa_C9H11NO4 (DOPAe) <=> L-dopa_C9H11NO4 (DOPA). L-Dopa plasma membrane transport, no gene assigned.
- L-dopaquinone_C9H9NO4 (DOQUIe) <=> L-dopaquinone_C9H9NO4 (DOQUI). Dopaquinone plasma membrane transport, no gene assigned.
- D-galacturonate_C6H10O7 (GALUNTe) <=> D-galacturonate_C6H10O7 (GALUNT). D-Galacturonate plasma membrane transport, no gene assigned.
- hydrogen peroxide_H2O2 (H2O2e) <=> hydrogen peroxide_H2O2 (H2O2). Hydrogen peroxide plasma membrane transport, no gene assigned.
- 1,3-beta-D-glucan (13GLUCANe) <=> 1,3-beta-D-glucan (13GLUCAN). 1,3-beta-D-Glucan plasma membrane transport, no gene assigned.
- chitobiose_C12H24N2O9 (CHIBe) => chitobiose_C12H24N2O9 (CHIB). Chitobiose plasma membrane transport, no gene assigned.
- chitosan (CHITOe) => chitosan (CHITO). Chitosan plasma membrane transport, no gene assigned.
- chitin (CHITe) <=> chitin (CHIT). Chitin plasma membrane transport, no gene assigned.
- cellobiose_C12H22O11 (CELLOBe) <=> cellobiose_C12H22O11 (CELLOB). Cellobiose plasma membrane transport, no gene assigned.
- glycogen (GLYCOGENe) => glycogen (GLYCOGEN). Glycogen plasma membrane transport, no gene assigned.
- starch (STARe) => starch (STAR). Starch plasma membrane transport, no gene assigned.
- mannans_C6H10O5 (MANNANe) => mannans_C6H10O5 (MANNAN). Mannan plasma membrane transport, no gene assigned.
- xylans (XYLANe) => xylans (XYLAN). Xylan plasma membrane transport, no gene assigned.